Valine, leucine and isoleucine biosynthesis in Agathobacter ruminis
Subsystem of 1712665.0 (lanl/friendlyNets), a genome-scale metabolic model of Agathobacter ruminis. It holds 11 reactions and 11 genes.
The model file names no subsystems; reactions are grouped by the subsystem or pathway that their identifiers have in BiGG, VMH, KEGG or MetaCyc, so a group may be only a fragment of its pathway.

1. acetyl-CoA:3-methyl-2-oxobutanoate C-acetyltransferase (thioester-hydrolysing, carboxymethyl-forming), EC 2.3.3.13, 4.1.3.12
   H2O + Acetyl-CoA + 3-Methyl-2-oxobutanoate → 2-Isopropylmalate + CoA + H+  (cytosol)
   Genes: WP_189281396.1 or WP_099385441.1

2. 2-Isopropylmalate hydro-lyase, EC 4.2.1.33
   2-Isopropylmalate ⇌ H2O + 2-Isopropylmaleate  (cytosol)
   Genes: (WP_031545519.1 and WP_031545521.1) or WP_031545521.1 or WP_031545519.1

3. 3-Isopropylmalate hydro-lyase, EC 4.2.1.33
   3-Isopropylmalate ⇌ 2-Isopropylmaleate + H2O  (cytosol)
   Genes: (WP_031545519.1 and WP_031545521.1) or WP_031545521.1 or WP_031545519.1

4. (R)-2,3-Dihydroxy-3-methylpentanoate:NADP+ oxidoreductase (isomerizing), EC 1.1.1.86
   2,3-Dihydroxy-3-methylvalerate + NADP ⇌ (R)-3-Hydroxy-3-methyl-2-oxopentanoate + NADPH + H+  (cytosol)
   Genes: WP_099385453.1

5. 3-Isopropylmalate:NAD+ oxidoreductase, EC 1.1.1.85
   NAD + 3-Isopropylmalate ⇌ 2-isopropyl-3-oxosuccinate + NADH + H+  (cytosol)
   Genes: WP_099385315.1

6. 2-Oxo-4-methyl-3-carboxypentanoate decarboxylation
   H+ + 2-isopropyl-3-oxosuccinate → CO2 + 4MOP  (cytosol)

7. (R)-2,3-Dihydroxy-3-methylpentanoate hydro-lyase, EC 4.2.1.9
   2,3-Dihydroxy-3-methylvalerate → H2O + 3MOP  (cytosol)
   Genes: WP_031543160.1

8. (2R,3S)-3-methylmalate:NAD+ oxidoreductase, EC 1.1.1.85
   NADH + CO2 + 2-Oxobutyrate ⇌ D-erythro-3-Methylmalate + NAD  (cytosol)
   Genes: WP_099385315.1

9. (R)-2,3-Dihydroxy-3-methylbutanoate:NADP+ oxidoreductase (isomerizing), EC 1.1.1.86
   NADP + 2,3-Dihydroxy-isovalerate ⇌ 2-Oxo-3-hydroxyisovalerate + NADPH + H+  (cytosol)
   Genes: WP_099385453.1

10. pyruvate:2-oxobutanoate acetaldehydetransferase (decarboxylating), EC 2.2.1.6
   Pyruvate + H+ + 2-Oxobutyrate → 2-Aceto-2-hydroxybutanoate + CO2  (cytosol)
   Genes: WP_099386609.1 or WP_031545531.1 or WP_099385314.1 or WP_099386582.1

11. (S)-2-Aceto-2-hydroxybutanoate:NADP+ oxidoreductase (isomerizing), EC 1.1.1.86, 5.4.99.3
   2-Aceto-2-hydroxybutanoate → (R)-3-Hydroxy-3-methyl-2-oxopentanoate  (cytosol)